Exchange and demand reactions in an organism or community that the file does not name
Subsystem of S94_minglc_871_04-11-2021 (andreas-wagner-uzh/community-assembly-2022), a genome-scale metabolic model of an organism or community that the file does not name. It holds 314 reactions.

Boundary reactions, extracellular space, leaves the system: g3ps; Glucuronate; kdo2-lipid iva; D-Lactate; progly; 3'-CMP; octanoate; Succinate; Pyruvate; Acetaldehyde; malttr; hacolipa; acolipa; glyc3p; ttdca; din; udpacgal; gtp; for; chol; 3amp; glcr; no; 3gmp; gal; idon-L; fald; 3ump; tyr-L; trp-L; D-Malate; acmum; tyrp; tre; adn; cit; csn; fuc-L; arab-L; pppn; ins; udpgal; g3pi; galctn-L; dca; tma; butso3; so2; ddca; cgly; LalaDgluMdapDala; manglyc; adocbl; malthx; ala-L; gly; gthrd; fecrm; xyl-D; fe3; maltpt; no3; so3; cys-D; melib; lipa_cold; skm; feenter; asn-L; cytd; xylu-L; fe3dhbzs; feoxam; udpg; oxam; ptrc; thm; dgmp; ac; peamn; duri; cpgn; 4hba; acac; cys-L; uacgam; gmp; glyc; 3hcinnm; gam6p; his-L; eca4colipa; h2o2; etoh; gua; ade; ump; 23cump; sulfac; rib-D; acgam; 12ppd-R; nac; xmp; 12ppd-S; cbl1; 3hpppn; colipa; 4-hydroxy-5-methyl-3(2H)-furanone; gam; cpgn-un; metsox-S-L; dump; ser-D; cu; 2,5-Diaminopentanoate; tmao; thrp; halipa; fruur; gln-L; glyb; no2; 23cgmp; pro-L; acnam; hdca; n2o; lys-L; akg; hxan; frulys; ile-L; uri; mso3; pacald; lipa; lac-L; man6p; 23dappa; 26dap-M; glyald; taur; 23ccmp; enlipa; pnto-R; dimp; fe3hox; dtmp; glyc2p.
Boundary reactions, extracellular space, leaves the system: gdp; psclys; 2ddglcn; dms; nmn; ppt; mnl; Sorbitol; 5dglcn; alltn; acser; 34dhpac; hxa; tym; tartr-L; inost; g3pg; 14glucan; alaala; but; cmp; ppa; enter; ser-L; f6p; galct-D; anhgm; xtsn; etha; aacald; asp-L; ura; dAMP; fe3dcit; 4abut; metsox-R-L; rmn; 15dap; xan; dopa; glyclt; 23camp; fru; ocdcea; ocdca; galur; pser-L; dcyt; thr-L; hdcea; malt; fe3hox-un; tcynt; gal1p; hom-L; met-D; indole; r5p; g1p; dha; thym; g3pc; sucr; ttdcea; dgsn; lyx-L; acgam1p; orot; galctn-D; cyan; met-L; ppal; cynt; thymd; dad-2; isetac; Fumarate; tsul; leu-L; ethso3; h2s; LalaDgluMdap; gal-bD; ascb-L; pheme; imp; val-L; gsn; ala-B; glu-L; arg-L; dmso; all-D; amp; minohp; urea; acmana; arbtn; arbtn; g3pe; h2; dcmp; fecrm-un; Glycerate; 5'-deoxyribose; acgal; feoxam-un; galt; maltttr; lcts; agm; ala-D; glcn; mmet; spmd; glcur1p; udpglcur; g6p; acgal1p; phe-L; man; mal-L; 4hoxpacd; 3-Hydroxypropanoate; C01013; 5-Methylthio-D-ribose; C03089; L-alanine-D-glutamate; L-alanine-L-glutamate; Arbutin; C06186; Aerobactin; Biotin; C00120; N,N'-diacetylchitobiose; C01674; Core oligosaccharide lipid A diphosphate; fe3hox-un; feoxam-un; L-Galactonate; C15930; Lipoate; C00725; Methanol; C00132; metsox_S__L_e; L-Methionine Sulfoxide; Pyridoxamine; C00534; Pyridoxal; C00250; Pyridoxine; C00314; Quinate; C00296; D-tartrate; C02107.
Boundary reactions, extracellular space, both ways: mg2; o2; cu2; so4; glc-D; pi; h2o; ca2; co2; mobd; Chloride; fe2; mn2; ni2; zn2; cobalt2; k; h; nh4; Chloride; C00698.
Boundary reactions, cytosol, leaves the system: amob.